Cardiolipin Biosynthesis CL(20:3(11Z,14Z,17Z)/20:5(5Z,8Z,11Z,14Z,17Z)/18:1(9Z)/18:1(9Z)) (SMP0337653)

Organism: Mus musculus
Category: Metabolite Pathway / Metabolic

Description:
Cardiolipin (CL) is an important component of the inner mitochondrial membrane where it constitutes about 20% of the total lipid composition. It is essential for the optimal function of numerous enzymes that are involved in mitochondrial energy metabolism (Wikipedia). Cardiolipin biosynthesis occurs mainly in the mitochondria, but there also exists an alternative synthesis route for CDP-diacylglycerol that takes place in the endoplasmic reticulum. This second route may supplement this pathway. All membrane-localized enzymes are coloured dark green in the image. First, dihydroxyacetone phosphate (or glycerone phosphate) from glycolysis is used by the cytosolic enzyme glycerol-3-phosphate dehydrogenase [NAD(+)] to synthesize sn-glycerol 3-phosphate. Second, the mitochondrial outer membrane enzyme glycerol-3-phosphate acyltransferase esterifies an acyl-group to the sn-1 position of sn-glycerol 3-phosphate to form 1-acyl-sn-glycerol 3-phosphate (lysophosphatidic acid or LPA). Third, the enzyme 1-acyl-sn-glycerol-3-phosphate acyltransferase converts LPA into phosphatidic acid (PA or 1,2-diacyl-sn-glycerol 3-phosphate) by esterifying an acyl-group to the sn-2 position of the glycerol backbone. PA is then transferred to the inner mitochondrial membrane to continue cardiolipin synthesis. Fourth, magnesium-dependent phosphatidate cytidylyltransferase catalyzes the conversion of PA into CDP-diacylglycerol. Fifth, CDP-diacylglycerol--glycerol-3-phosphate 3-phosphatidyltransferase synthesizes phosphatidylglycerophosphate (PGP). Sixth, phosphatidylglycerophosphatase and protein-tyrosine phosphatase dephosphorylates PGP to form phosphatidylglycerol (PG). Last, cardiolipin synthase catalyzes the synthesis of cardiolipin by transferring a phosphatidyl group from a second CDP-diacylglycerol to PG. It requires a divalent metal cation cofactor.

Proteins:
Glycerol-3-phosphate dehydrogenase [NAD(+)], cytoplasmic (Gpd1, P13707); Glycerol-3-phosphate dehydrogenase [NAD(+)], cytoplasmic (Gpd1, Q5DTS5); 1-Acyl-sn-glycerol-3-phosphate acyltransferase epsilon (Agpat5, Q9D1E8); 1-acyl-sn-glycerol-3-phosphate acyltransferase epsilon (Agpat5, Q8CGN6); Phosphatidate cytidylyltransferase 2 (Cds2, Q99L43); Phosphatidate cytidylyltransferase 2 (Cds2, Q6NSU1); CDP-diacylglycerol--glycerol-3-phosphate 3-phosphatidyltransferase, mitochondrial (Pgs1, Q8BHF7); CDP-diacylglycerol--glycerol-3-phosphate 3-phosphatidyltransferase, mitochondrial (Pgs1, Q8R4R7); Phosphatidylglycerophosphatase and protein-tyrosine phosphatase 1 (Ptpmt1, Q66GT5); Phosphatidylglycerophosphatase and protein-tyrosine phosphatase 1 (Ptpmt1, Q9D622); Glycerol-3-phosphate acyltransferase; Cardiolipin synthase

Genes in the diagram:
Gpam, Crls1

Metabolites:
CDP-DG(18:1(9Z)/18:1(9Z)); Coenzyme A; Cytidine monophosphate; Cytidine triphosphate; Dihydroxyacetone phosphate; Eicosapentaenoyl-CoA; Eicosatrienoyl-CoA; Glycerol 3-phosphate; Hydrogen Ion; NAD; NADH; PG(16:0/16:0); Phosphate; Pyrophosphate; Water

Reactions among these elements:
1. Dihydroxyacetone phosphate + NADH => Glycerol 3-phosphate + NAD; enzyme: Glycerol-3-phosphate dehydrogenase [NAD(+)], cytoplasmic (Gpd1)

References:
PMID 3027100, PMID 3755721, PMID 3015943, PMID 1721057, PMID 16682971, PMID 16141072